Degradation of aromatic compounds - Streptomyces fodineus
KEGG pathway spun01220
Organism: Streptomyces fodineus (Prokaryotes > Bacteria > Actinomycetota > Streptomyces)
Genes are placed on KEGG's reference pathway by orthology. The organism may not use every step.
Class: Pathway map

[Reactions]
  2-Hydroxymuconate <=> gamma-Oxalocrotonate (R03966, EC 5.3.2.6). Catalysed by 4-oxalocrotonate tautomerase: BFF78_06335, BFF78_29720.
  4-Hydroxy-2-oxopentanoate => Pyruvate + Acetaldehyde. Acetaldehyde + Pyruvate <=> 4-Hydroxy-2-oxopentanoate (R00750, EC 4.1.3.39). Catalysed by 4-hydroxy 2-oxovalerate aldolase: BFF78_29760.
  2-Hydroxy-5-methyl-cis,cis-muconate <=> 2-Oxo-5-methyl-cis-muconate (R05389, EC 5.3.2.6). Catalysed by 4-oxalocrotonate tautomerase: BFF78_06335, BFF78_29720.
  trans-Cinnamate => cis-3-(3-Carboxyethenyl)-3,5-cyclohexadiene-1,2-diol. trans-Cinnamate + Oxygen + NADH + H+ <=> cis-3-(3-Carboxyethenyl)-3,5-cyclohexadiene-1,2-diol + NAD+ (R06783, EC 1.14.12.19). Catalysed by 3-phenylpropionate/trans-cinnamate dioxygenase ferredoxin reductase component: BFF78_28690, BFF78_30635, BFF78_40680; 3-phenylpropionate/trans-cinnamate dioxygenase ferredoxin component: BFF78_31695, BFF78_40580, BFF78_40660.
  trans-3-Hydroxycinnamate => trans-2,3-Dihydroxycinnamate. trans-3-Hydroxycinnamate + Oxygen + NADH + H+ <=> trans-2,3-Dihydroxycinnamate + H2O + NAD+ (R06787, EC 1.14.13.127). Catalysed by 3-(3-hydroxy-phenyl)propionate hydroxylase: BFF78_11770, BFF78_12370.
  p-Tolualdehyde => Toluate. p-Tolualdehyde + NADP+ + H2O <=> Toluate + NADPH + H+ (R05289, EC 1.2.1.28). Catalysed by benzaldehyde dehydrogenase (NAD): BFF78_04635.
  2-Methylbenzaldehyde => o-Toluate. 2-Methylbenzaldehyde + NADP+ + H2O <=> o-Toluate + NADPH + H+ (R05663, EC 1.2.1.28). Catalysed by benzaldehyde dehydrogenase (NAD): BFF78_04635.
  3-Methylbenzaldehyde => m-Methylbenzoate. 3-Methylbenzaldehyde + NADP+ + H2O <=> m-Methylbenzoate + NADPH + H+ (R05664, EC 1.2.1.28). Catalysed by benzaldehyde dehydrogenase (NAD): BFF78_04635.
  5-Carboxymethyl-2-hydroxymuconate <=> 5-Carboxy-2-oxohept-3-enedioate (R04379, EC 5.3.3.10). Catalysed by 5-carboxymethyl-2-hydroxymuconate isomerase: BFF78_30065, BFF78_40315.
  2-Oxo-2,3-dihydrofuran-5-acetate => 3-Oxoadipate. 2-Oxo-2,3-dihydrofuran-5-acetate + H2O <=> 3-Oxoadipate (R02991, EC 3.1.1.24). Catalysed by 3-oxoadipate enol-lactonase: BFF78_20425; 3-oxoadipate enol-lactonase / 4-carboxymuconolactone decarboxylase: BFF78_06730, BFF78_09300.
  Benzaldehyde => Benzoate. Benzaldehyde + NAD+ + H2O <=> Benzoate + NADH + H+ (R01419, EC 1.2.1.28). Catalysed by benzaldehyde dehydrogenase (NAD): BFF78_04635.
  3,4-Dihydroxybenzoate => 3-Carboxy-cis,cis-muconate. 3,4-Dihydroxybenzoate + Oxygen <=> 3-Carboxy-cis,cis-muconate (R01631, EC 1.13.11.3). Catalysed by protocatechuate 3,4-dioxygenase, alpha subunit: BFF78_06720; protocatechuate 3,4-dioxygenase, beta subunit: BFF78_06715.
  3-Carboxy-cis,cis-muconate => 2-Carboxy-2,5-dihydro-5-oxofuran-2-acetate. 2-Carboxy-2,5-dihydro-5-oxofuran-2-acetate <=> 3-Carboxy-cis,cis-muconate (R03307, EC 5.5.1.2). Catalysed by 3-carboxy-cis,cis-muconate cycloisomerase: BFF78_06725.
  2-Carboxy-2,5-dihydro-5-oxofuran-2-acetate => 2-Oxo-2,3-dihydrofuran-5-acetate. 2-Carboxy-2,5-dihydro-5-oxofuran-2-acetate <=> 2-Oxo-2,3-dihydrofuran-5-acetate + CO2 (R03470, EC 4.1.1.44). Catalysed by 3-oxoadipate enol-lactonase / 4-carboxymuconolactone decarboxylase: BFF78_06730, BFF78_09300.
  4-Hydroxybenzoate => 3,4-Dihydroxybenzoate. 4-Hydroxybenzoate + Oxygen + NADPH + H+ <=> 3,4-Dihydroxybenzoate + NADP+ + H2O (R01298, EC 1.14.13.2). Catalysed by p-hydroxybenzoate 3-monooxygenase: BFF78_24905, BFF78_35215.
  3-Hydroxybenzaldehyde => 3-Hydroxybenzoate. 3-Hydroxybenzaldehyde + NAD+ + H2O <=> 3-Hydroxybenzoate + NADH + H+ (R07667, EC 1.2.1.28). Catalysed by benzaldehyde dehydrogenase (NAD): BFF78_04635.
  Phenol => 4-Hydroxybenzoate. 4-Hydroxybenzoate <=> Phenol + CO2 (R01238, EC 4.1.1.61). Catalysed by flavin prenyltransferase: BFF78_18370.
  Adipate semialdehyde => Adipate. Adipate semialdehyde + NADP+ + H2O <=> Adipate + NADPH + H+ (R05099, EC 1.2.1.4). Catalysed by NADP-dependent aldehyde dehydrogenase: BFF78_31920.
  3-(3-Hydroxyphenyl)propanoic acid => 3-(2,3-Dihydroxyphenyl)propanoate. 3-(3-Hydroxyphenyl)propanoic acid + Oxygen + NADH + H+ <=> 3-(2,3-Dihydroxyphenyl)propanoate + H2O + NAD+ (R06786, EC 1.14.13.127). Catalysed by 3-(3-hydroxy-phenyl)propionate hydroxylase: BFF78_11770, BFF78_12370.
  Phenylpropanoate => cis-3-(Carboxy-ethyl)-3,5-cyclo-hexadiene-1,2-diol. Phenylpropanoate + Oxygen + NADH + H+ <=> cis-3-(Carboxy-ethyl)-3,5-cyclo-hexadiene-1,2-diol + NAD+ (R06782, EC 1.14.12.19). Catalysed by 3-phenylpropionate/trans-cinnamate dioxygenase ferredoxin reductase component: BFF78_28690, BFF78_30635, BFF78_40680; 3-phenylpropionate/trans-cinnamate dioxygenase ferredoxin component: BFF78_31695, BFF78_40580, BFF78_40660.
  1-Hydroxymethylnaphthalene => 1-Naphthaldehyde. 1-Hydroxymethylnaphthalene + NAD+ <=> 1-Naphthaldehyde + NADH + H+ (R06917, EC 1.1.1.1). Catalysed by S-(hydroxymethyl)glutathione dehydrogenase / alcohol dehydrogenase: BFF78_29595, BFF78_32925; alcohol dehydrogenase, propanol-preferring: BFF78_04470, BFF78_11695, BFF78_26830, BFF78_37760, BFF78_39095.
  (2-Naphthyl)methanol => 2-Naphthaldehyde. (2-Naphthyl)methanol + NAD+ <=> 2-Naphthaldehyde + NADH + H+ (R06927, EC 1.1.1.1). Catalysed by S-(hydroxymethyl)glutathione dehydrogenase / alcohol dehydrogenase: BFF78_29595, BFF78_32925; alcohol dehydrogenase, propanol-preferring: BFF78_04470, BFF78_11695, BFF78_26830, BFF78_37760, BFF78_39095.
